One subsystem of AAA028I14 (joshamilton/Hamilton_acI_2017), a genome-scale metabolic model of an organism or community that the file does not name: 3 reactions and 3 genes.
The model file names no subsystems; reactions are grouped by the subsystem or pathway that their identifiers have in BiGG, VMH, KEGG or MetaCyc, so a group may be only a fragment of its pathway.

1. N2-Acetyl-L-ornithine:2-oxoglutarate aminotransferase, EC 2.6.1.11
   N-Acetylornithine ⇌ 2-Acetamido-5-oxopentanoate  (cytosol)
   Genes: AAA028I14_CDS_1160

2. ATP:N-acetyl-L-glutamate 5-phosphotransferase, EC 2.7.2.8
   N-Acetyl-L-glutamate ⇌ n-acetylglutamyl-phosphate  (cytosol)
   Genes: AAA028I14_CDS_1159

3. N-Acetyl-L-glutamate-5-semialdehyde:NADP+ 5-oxidoreductase, EC 1.2.1.38
   n-acetylglutamyl-phosphate → 2-Acetamido-5-oxopentanoate  (cytosol)
   Genes: AAA028I14_CDS_1158

Subsystem: Arginine and proline metabolism